One carbon pool by folate in an organism or community that the file does not name
Subsystem of model_delbrueckii (saranicolesousa/S4WC), a genome-scale metabolic model of an organism or community that the file does not name. It holds 17 reactions and 9 genes.
The model file names no subsystems; reactions are grouped by the subsystem or pathway that their identifiers have in BiGG, VMH, KEGG or MetaCyc, so a group may be only a fragment of its pathway.

- 10-formyltetrahydrofolate(2-) + H+ ⇌ water + (6R)-5,10-methenyltetrahydrofolate in the mitochondrion. 5.10-Methenyltetrahydrofolate 5-hydrolase (decyclizing) (3.5.4.9), encoded by CCE92738 or CCE93018.
- (6R)-5,10-methenyltetrahydrofolate + NADPH(4-) → (6R)-5,10-methylenetetrahydrofolate(2-) + NADP(3-) in the mitochondrion. 5.10-methylenetetrahydrofolate:NADP+ oxidoreductase (1.5.1.5), encoded by CCE92738 or CCE93018.
- water + (6R)-5,10-methenyltetrahydrofolate → (6S)-5-formyltetrahydrofolate + H+ in the mitochondrion. S-Aminomethyldihydrolipoylprotein:(6S)-tetrahydrofolate aminomethyltransferase (ammonia-forming) (2.1.2.10), encoded by CCE90952 or CCE91791.
- (6S)-5-formyltetrahydrofolate + ATP(4-) → ADP(3-) + (6R)-5,10-methenyltetrahydrofolate + hydrogenphosphate in the mitochondrion. 5-Formyltetrahydrofolate cyclo-ligase (ADP-forming) (6.3.3.2), encoded by CCE91613.
- (6R)-5,10-methylenetetrahydrofolate(2-) + NAD(1-) ⇌ (6R)-5,10-methenyltetrahydrofolate + NADH(2-) in the cytosol. 5.10-methylenetetrahydrofolate:NAD+ oxidoreductase (1.5.1.15), encoded by CCE90379.
- (6R)-5,10-methenyltetrahydrofolate + NADPH(4-) → (6R)-5,10-methylenetetrahydrofolate(2-) + NADP(3-) in the cytosol. 5.10-methylenetetrahydrofolate:NADP+ oxidoreductase (1.5.1.5), encoded by CCE92738 or CCE93018.
- 5-methyltetrahydrofolate(2-) + NAD(1-) ⇌ H+ + (6R)-5,10-methylenetetrahydrofolate(2-) + NADH(2-) in the cytosol. 5-methyltetrahydrofolate:NAD+ oxidoreductase (1.5.1.20), encoded by CCE90291.
- H+ + (6R)-5,10-methylenetetrahydrofolate(2-) + NADPH(4-) → 5-methyltetrahydrofolate(2-) + NADP(3-) in the cytosol. 5-methyltetrahydrofolate:NADP+ oxidoreductase (1.5.1.20), encoded by CCE90291.
- NAD(1-) + (6S)-5,6,7,8-tetrahydrofolate ⇌ dihydrofolate(2-) + H+ + NADH(2-) in the cytosol. 5.6.7.8-tetrahydrofolate:NAD+ oxidoreductase (1.5.1.3), encoded by CCE90498.
- dihydrofolate(2-) + H+ + NADPH(4-) → NADP(3-) + (6S)-5,6,7,8-tetrahydrofolate in the cytosol. 5.6.7.8-tetrahydrofolate:NADP+ oxidoreductase (1.5.1.3), encoded by CCE90498.
- N(1)-(5-phospho-D-ribosyl)glycinamide(1-) + water + (6R)-5,10-methenyltetrahydrofolate ⇌ N(2)-formyl-N(1)-(5-phospho-D-ribosyl)glycinamide(2-) + 2 H+ + (6S)-5,6,7,8-tetrahydrofolate in the cytosol. (2.1.2.2), encoded by CCE89704.
- ATP(4-) + formate + (6S)-5,6,7,8-tetrahydrofolate → 10-formyltetrahydrofolate(2-) + ADP(3-) + hydrogenphosphate in the cytosol. Formate:tetrahydrofolate ligase (ADP-forming) (6.3.4.3), encoded by CCE92738 or CCE93018.
- 10-formyltetrahydrofolate(2-) + H+ ⇌ water + (6R)-5,10-methenyltetrahydrofolate in the cytosol. 5.10-Methenyltetrahydrofolate 5-hydrolase (decyclizing) (3.5.4.9), encoded by CCE92738 or CCE93018.
- dihydrofolate(2-) + NAD(1-) ⇌ folate(2-) + H+ + NADH(2-) in the mitochondrion. dihydrofolate:NAD+ oxidoreductase (1.5.1.3), encoded by CCE90498.
- folate(2-) + H+ + NADPH(4-) → dihydrofolate(2-) + NADP(3-) in the mitochondrion. dihydrofolate:NADP+ oxidoreductase (1.5.1.3), encoded by CCE90498.
- dihydrofolate(2-) + H+ + NADPH(4-) → NADP(3-) + (6S)-5,6,7,8-tetrahydrofolate in the mitochondrion. 5.6.7.8-tetrahydrofolate:NADP+ oxidoreductase (1.5.1.3), encoded by CCE90498.
- folate(2-) + 2 H+ + 2 NADPH(4-) → 2 NADP(3-) + (6S)-5,6,7,8-tetrahydrofolate in the mitochondrion. 5.6.7.8-tetrahydrofolate:NADP+ oxidoreductase (1.5.1.3), encoded by CCE90498.

Genes: CCE90379, CCE90291, CCE90498, CCE92738, CCE93018, CCE90952, CCE91791, CCE89704, CCE91613